Transport, periplasmatic in Escherichia coli MP021017 3 (part 1 of 6)
Subsystem of AGORA2 Escherichia coli MP021017 3, a genome-scale metabolic model of Escherichia coli MP021017 3, version 2.01. It holds 1155 reactions.

1. 1,5-Diaminopentane diffusion extracellular to periplasm
   1,5-Diaminopentane [extracellular space] ⇌ 1,5-Diaminopentane [periplasm]

2. Lysine/Cadaverine antiporter, periplasmatic
   1,5-Diaminopentane [cytosol] + proton [periplasm] + L-lysine [periplasm] ⇌ 1,5-Diaminopentane [periplasm] + proton [cytosol] + L-lysine [cytosol]

3. L-lysine reversible transport via proton symport, periplasmatic
   proton [periplasm] + L-lysine [periplasm] ⇌ proton [cytosol] + L-lysine [cytosol]

4. L-lysine transport out via proton antiport (cytoplasm to extracellular), periplasmatic
   proton [periplasm] + L-lysine [cytosol] → proton [cytosol] + L-lysine [periplasm]

5. L-lysine diffusion extracellular to periplasm
   L-lysine [extracellular space] ⇌ L-lysine [periplasm]

6. 1,5-Diaminopentane (cadaverine) export, periplasmatic
   1,5-Diaminopentane [cytosol] → 1,5-Diaminopentane [periplasm]

7. 1-hydroxy S-ibuprofen-glucuronide diffusion extracellular to periplasm
   1-hydroxy S-ibuprofen-glucuronide [extracellular space] ⇌ 1-hydroxy S-ibuprofen-glucuronide [periplasm]

8. Glucuronate transport in via proton symport (in),1-hydroxy S-ibuprofen-glucuronide, periplasmatic
   1-hydroxy S-ibuprofen-glucuronide [periplasm] + proton [periplasm] → 1-hydroxy S-ibuprofen-glucuronide [cytosol] + proton [cytosol]

9. beta-glucuronidase reaction product export,1-hydroxy S-ibuprofen, periplasmatic
   1-hydroxy S-ibuprofen [cytosol] → 1-hydroxy S-ibuprofen [periplasm]

10. 1-hydroxy S-ibuprofen diffusion extracellular to periplasm
   1-hydroxy S-ibuprofen [extracellular space] ⇌ 1-hydroxy S-ibuprofen [periplasm]

11. 1-OH-midazolam-glucuronide diffusion extracellular to periplasm
   1-OH-midazolam-glucuronide [extracellular space] ⇌ 1-OH-midazolam-glucuronide [periplasm]

12. Glucuronate transport in via proton symport 1-OH-midazolam-glucuronide, periplasmatic
   1-OH-midazolam-glucuronide [periplasm] + proton [periplasm] → 1-OH-midazolam-glucuronide [cytosol] + proton [cytosol]

13. beta-glucuronidase reaction product export 1-OH-midazolam, periplasmatic
   1-OH-midazolam [cytosol] → 1-OH-midazolam [periplasm]

14. 1-OH-midazolam diffusion extracellular to periplasm
   1-OH-midazolam [extracellular space] ⇌ 1-OH-midazolam [periplasm]

15. 2-Dehydro-3-deoxy-D-gluconate diffusion extracellular to periplasm
   2-Dehydro-3-deoxy-D-gluconate [extracellular space] ⇌ 2-Dehydro-3-deoxy-D-gluconate [periplasm]

16. 2-dehydro-3-deoxy-D-gluconate transport via proton symport, reversible, periplasmatic
   2-Dehydro-3-deoxy-D-gluconate [periplasm] + proton [periplasm] ⇌ 2-Dehydro-3-deoxy-D-gluconate [cytosol] + proton [cytosol]

17. 2-Demethylmenaquinone 8 diffusion extracellular to periplasm
   2-Demethylmenaquinone 8 [extracellular space] ⇌ 2-Demethylmenaquinone 8 [periplasm]

18. 2-Demethylmenaquinone 8 uptake via ABC transporter, periplasmatic
   2-Demethylmenaquinone 8 [periplasm] + ATP [cytosol] + Water [cytosol] → 2-Demethylmenaquinone 8 [cytosol] + ADP [cytosol] + proton [cytosol] + hydrogenphosphate [cytosol]

19. 2-hydroxy-atorvastatin-acyl-glucuronide diffusion extracellular to periplasm
   2-hydroxy-atorvastatin-acyl-glucuronide [extracellular space] ⇌ 2-hydroxy-atorvastatin-acyl-glucuronide [periplasm]

20. Glucuronate transport in via proton symport 2-hydroxy-atorvastatin-acyl-glucuronide, periplasmatic
   2-hydroxy-atorvastatin-acyl-glucuronide [periplasm] + proton [periplasm] → 2-hydroxy-atorvastatin-acyl-glucuronide [cytosol] + proton [cytosol]

21. beta-glucuronidase reaction product export 2-hydroxy-atorvastatin-acid / ortho-hydroxy-atorvastatin acid, periplasmatic
   2-hydroxy-atorvastatin-acid / ortho-hydroxy-atorvastatin acid [cytosol] → 2-hydroxy-atorvastatin-acid / ortho-hydroxy-atorvastatin acid [periplasm]

22. 2-hydroxy-atorvastatin-acid / ortho-hydroxy-atorvastatin acid diffusion extracellular to periplasm
   2-hydroxy-atorvastatin-acid / ortho-hydroxy-atorvastatin acid [extracellular space] ⇌ 2-hydroxy-atorvastatin-acid / ortho-hydroxy-atorvastatin acid [periplasm]

23. 2-hydroxy-atorvastatin-lactone-glucuronide diffusion extracellular to periplasm
   2-hydroxy-atorvastatin-lactone-glucuronide [extracellular space] ⇌ 2-hydroxy-atorvastatin-lactone-glucuronide [periplasm]

24. Glucuronate transport in via proton symport 2-hydroxy-atorvastatin-lactone-glucuronide, periplasmatic
   2-hydroxy-atorvastatin-lactone-glucuronide [periplasm] + proton [periplasm] → 2-hydroxy-atorvastatin-lactone-glucuronide [cytosol] + proton [cytosol]

25. beta-glucuronidase reaction product export 2-hydroxy-atorvastatin-lactone / ortho-hydroxy-atorvastatin lactone, periplasmatic
   2-hydroxy-atorvastatin-lactone / ortho-hydroxy-atorvastatin lactone [cytosol] → 2-hydroxy-atorvastatin-lactone / ortho-hydroxy-atorvastatin lactone [periplasm]

26. 2-hydroxy-atorvastatin-lactone / ortho-hydroxy-atorvastatin lactone diffusion extracellular to periplasm
   2-hydroxy-atorvastatin-lactone / ortho-hydroxy-atorvastatin lactone [extracellular space] ⇌ 2-hydroxy-atorvastatin-lactone / ortho-hydroxy-atorvastatin lactone [periplasm]

27. 2-hydroxy S-ibuprofen-glucuronide diffusion extracellular to periplasm
   2-hydroxy S-ibuprofen-glucuronide [extracellular space] ⇌ 2-hydroxy S-ibuprofen-glucuronide [periplasm]

28. Glucuronate transport in via proton symport (in),2-hydroxy S-ibuprofen-glucuronide, periplasmatic
   2-hydroxy S-ibuprofen-glucuronide [periplasm] + proton [periplasm] → 2-hydroxy S-ibuprofen-glucuronide [cytosol] + proton [cytosol]

29. beta-glucuronidase reaction product export,2-hydroxy-S-ibuprofen, periplasmatic
   2-hydroxy-S-ibuprofen [cytosol] → 2-hydroxy-S-ibuprofen [periplasm]

30. 2-hydroxy-S-ibuprofen diffusion extracellular to periplasm
   2-hydroxy-S-ibuprofen [extracellular space] ⇌ 2-hydroxy-S-ibuprofen [periplasm]

31. 2-Hydroxyphenylacetate diffusion extracellular to periplasm
   2-Hydroxyphenylacetate [extracellular space] ⇌ 2-Hydroxyphenylacetate [periplasm]

32. 2-Hydroxyphenylacetate transport in via proton symport reversible, periplasmatic
   2-Hydroxyphenylacetate [periplasm] + proton [periplasm] ⇌ 2-Hydroxyphenylacetate [cytosol] + proton [cytosol]

33. 2-Oxobutanoate diffusion extracellular to periplasm
   2-Oxobutanoate [extracellular space] ⇌ 2-Oxobutanoate [periplasm]

34. 2-Oxobutanoate transport via proton symport, reversible, periplasmatic
   2-Oxobutanoate [periplasm] + proton [periplasm] ⇌ 2-Oxobutanoate [cytosol] + proton [cytosol]

35. 2-Hydroxy Carbamazepine Glucuronide diffusion extracellular to periplasm
   2-Hydroxy Carbamazepine Glucuronide [extracellular space] ⇌ 2-Hydroxy Carbamazepine Glucuronide [periplasm]

36. Glucuronate transport in via proton symport 2-Hydroxy Carbamazepine Glucuronide, periplasmatic
   2-Hydroxy Carbamazepine Glucuronide [periplasm] + proton [periplasm] → 2-Hydroxy Carbamazepine Glucuronide [cytosol] + proton [cytosol]

37. beta-glucuronidase reaction product export 2-Hydroxycarbamazepine, periplasmatic
   2-Hydroxycarbamazepine [cytosol] → 2-Hydroxycarbamazepine [periplasm]

38. 2-Hydroxycarbamazepine diffusion extracellular to periplasm
   2-Hydroxycarbamazepine [extracellular space] ⇌ 2-Hydroxycarbamazepine [periplasm]

39. 2-Hydroxymetronidazole Glucuronide diffusion extracellular to periplasm
   2-Hydroxymetronidazole Glucuronide [extracellular space] ⇌ 2-Hydroxymetronidazole Glucuronide [periplasm]

40. Glucuronate transport in via proton symport 2-Hydroxymetronidazole Glucuronide, periplasmatic
   2-Hydroxymetronidazole Glucuronide [periplasm] + proton [periplasm] → 2-Hydroxymetronidazole Glucuronide [cytosol] + proton [cytosol]

41. beta-glucuronidase reaction product export 2-Hydroxymetronidazole, periplasmatic
   2-Hydroxymetronidazole [cytosol] → 2-Hydroxymetronidazole [periplasm]

42. 2-Hydroxymetronidazole diffusion extracellular to periplasm
   2-Hydroxymetronidazole [extracellular space] ⇌ 2-Hydroxymetronidazole [periplasm]

43. (3,4-dihydroxyphenyl)acetate diffusion extracellular to periplasm
   (3,4-dihydroxyphenyl)acetate [extracellular space] ⇌ (3,4-dihydroxyphenyl)acetate [periplasm]

44. (3,4-dihydroxyphenyl)acetate transport in via proton symport reversible, periplasmatic
   (3,4-dihydroxyphenyl)acetate [periplasm] + proton [periplasm] ⇌ (3,4-dihydroxyphenyl)acetate [cytosol] + proton [cytosol]

45. L-dopa diffusion extracellular to periplasm
   L-dopa [extracellular space] ⇌ L-dopa [periplasm]

46. L-Dopa/Dopamine antiport, periplasmatic
   L-dopa [periplasm] + Dopamine [cytosol] ⇌ L-dopa [cytosol] + Dopamine [periplasm]

47. Dopamine diffusion extracellular to periplasm
   Dopamine [extracellular space] ⇌ Dopamine [periplasm]

48. 3-hydroxy S-ibuprofen-glucuronide diffusion extracellular to periplasm
   3-hydroxy S-ibuprofen-glucuronide [extracellular space] ⇌ 3-hydroxy S-ibuprofen-glucuronide [periplasm]

49. Glucuronate transport in via proton symport (in),3-hydroxy S-ibuprofen-glucuronide, periplasmatic
   3-hydroxy S-ibuprofen-glucuronide [periplasm] + proton [periplasm] → 3-hydroxy S-ibuprofen-glucuronide [cytosol] + proton [cytosol]

50. beta-glucuronidase reaction product export,3-hydroxy S-ibuprofen, periplasmatic
   3-hydroxy S-ibuprofen [cytosol] → 3-hydroxy S-ibuprofen [periplasm]

51. 3-hydroxy S-ibuprofen diffusion extracellular to periplasm
   3-hydroxy S-ibuprofen [extracellular space] ⇌ 3-hydroxy S-ibuprofen [periplasm]

52. 3-Hydroxyphenylacetate diffusion extracellular to periplasm
   3-Hydroxyphenylacetate [extracellular space] ⇌ 3-Hydroxyphenylacetate [periplasm]

53. 3-Hydroxyphenylacetate transport in via proton symport reversible, periplasmatic
   3-Hydroxyphenylacetate [periplasm] + proton [periplasm] ⇌ 3-Hydroxyphenylacetate [cytosol] + proton [cytosol]

54. beta-glucuronidase reaction product export 3-methoxy-acetaminophen, periplasmatic
   3-methoxy-acetaminophen [cytosol] → 3-methoxy-acetaminophen [periplasm]

55. 3-methoxy-acetaminophen diffusion extracellular to periplasm
   3-methoxy-acetaminophen [extracellular space] ⇌ 3-methoxy-acetaminophen [periplasm]

56. 3-Hydroxy Carbamazepine Glucuronide diffusion extracellular to periplasm
   3-Hydroxy Carbamazepine Glucuronide [extracellular space] ⇌ 3-Hydroxy Carbamazepine Glucuronide [periplasm]

57. Glucuronate transport in via proton symport 3-Hydroxy Carbamazepine Glucuronide, periplasmatic
   3-Hydroxy Carbamazepine Glucuronide [periplasm] + proton [periplasm] → 3-Hydroxy Carbamazepine Glucuronide [cytosol] + proton [cytosol]

58. beta-glucuronidase reaction product export 3-Hydroxycarbamazepine, periplasmatic
   3-Hydroxycarbamazepine [cytosol] → 3-Hydroxycarbamazepine [periplasm]

59. 3-Hydroxycarbamazepine diffusion extracellular to periplasm
   3-Hydroxycarbamazepine [extracellular space] ⇌ 3-Hydroxycarbamazepine [periplasm]

60. 3-Hydroxydesloratadine Glucuronide diffusion extracellular to periplasm
   3-Hydroxydesloratadine Glucuronide [extracellular space] ⇌ 3-Hydroxydesloratadine Glucuronide [periplasm]

61. Glucuronate transport in via proton symport 3-Hydroxydesloratadine Glucuronide, periplasmatic
   3-Hydroxydesloratadine Glucuronide [periplasm] + proton [periplasm] → 3-Hydroxydesloratadine Glucuronide [cytosol] + proton [cytosol]

62. beta-glucuronidase reaction product export 3-Hydroxydesloratadine, periplasmatic
   3-Hydroxydesloratadine [cytosol] → 3-Hydroxydesloratadine [periplasm]

63. 3-Hydroxydesloratadine diffusion extracellular to periplasm
   3-Hydroxydesloratadine [extracellular space] ⇌ 3-Hydroxydesloratadine [periplasm]

64. 3-Hydroxy N-Desethylamiodarone Glucuronide (3-Hydroxy_MDEA_Glc) (M15) diffusion extracellular to periplasm
   3-Hydroxy N-Desethylamiodarone Glucuronide (3-Hydroxy_MDEA_Glc) (M15) [extracellular space] ⇌ 3-Hydroxy N-Desethylamiodarone Glucuronide (3-Hydroxy_MDEA_Glc) (M15) [periplasm]

65. Glucuronate transport in via proton symport 3-Hydroxy N-Desethylamiodarone Glucuronide (3-Hydroxy_MDEA_Glc) (M15), periplasmatic
   3-Hydroxy N-Desethylamiodarone Glucuronide (3-Hydroxy_MDEA_Glc) (M15) [periplasm] + proton [periplasm] → 3-Hydroxy N-Desethylamiodarone Glucuronide (3-Hydroxy_MDEA_Glc) (M15) [cytosol] + proton [cytosol]

66. beta-glucuronidase reaction product export 3-Hydroxy N-Desethylamiodarone (3-Hydroxy_MDEA) (M8), periplasmatic
   3-Hydroxy N-Desethylamiodarone (3-Hydroxy_MDEA) (M8) [cytosol] → 3-Hydroxy N-Desethylamiodarone (3-Hydroxy_MDEA) (M8) [periplasm]

67. 3-Hydroxy N-Desethylamiodarone (3-Hydroxy_MDEA) (M8) diffusion extracellular to periplasm
   3-Hydroxy N-Desethylamiodarone (3-Hydroxy_MDEA) (M8) [extracellular space] ⇌ 3-Hydroxy N-Desethylamiodarone (3-Hydroxy_MDEA) (M8) [periplasm]

68. 3-Hydroxymorphinan O-Glucuronide diffusion extracellular to periplasm
   3-Hydroxymorphinan O-Glucuronide [extracellular space] ⇌ 3-Hydroxymorphinan O-Glucuronide [periplasm]

69. Glucuronate transport in via proton symport 3-Hydroxymorphinan O-Glucuronide, periplasmatic
   3-Hydroxymorphinan O-Glucuronide [periplasm] + proton [periplasm] → 3-Hydroxymorphinan O-Glucuronide [cytosol] + proton [cytosol]

70. beta-glucuronidase reaction product export 3-Hydroxymorphinan, periplasmatic
   3-Hydroxymorphinan [cytosol] → 3-Hydroxymorphinan [periplasm]

71. 3-Hydroxymorphinan diffusion extracellular to periplasm
   3-Hydroxymorphinan [extracellular space] ⇌ 3-Hydroxymorphinan [periplasm]

72. 4-Aminobutanoate diffusion extracellular to periplasm
   4-Aminobutanoate [extracellular space] ⇌ 4-Aminobutanoate [periplasm]

73. 4-aminobutyrate reversible transport in via proton symport, irreversible, periplasmatic
   4-Aminobutanoate [periplasm] + proton [periplasm] → 4-Aminobutanoate [cytosol] + proton [cytosol]

74. 4-aminobutyrate/glutamate antiport, periplasmatic
   4-Aminobutanoate [cytosol] + L-glutamate [periplasm] ⇌ 4-Aminobutanoate [periplasm] + L-glutamate [cytosol]

75. 4-Aminobenzoate diffusion extracellular to periplasm
   4-Aminobenzoate [extracellular space] ⇌ 4-Aminobenzoate [periplasm]

76. 4-aminobenzoic acid transport via proton symport, periplasmatic
   4-Aminobenzoate [periplasm] + proton [periplasm] → 4-Aminobenzoate [cytosol] + proton [cytosol]

77. 4-Dehydroxytempol 1-O-Glucuronide diffusion extracellular to periplasm
   4-Dehydroxytempol 1-O-Glucuronide [extracellular space] ⇌ 4-Dehydroxytempol 1-O-Glucuronide [periplasm]

78. Glucuronate transport in via proton symport 4-Dehydroxytempol 1-O-Glucuronide, periplasmatic
   4-Dehydroxytempol 1-O-Glucuronide [periplasm] + proton [periplasm] → 4-Dehydroxytempol 1-O-Glucuronide [cytosol] + proton [cytosol]

79. beta-glucuronidase reaction product export 4-Dehydroxytempol, periplasmatic
   4-Dehydroxytempol [cytosol] → 4-Dehydroxytempol [periplasm]

80. 4-Dehydroxytempol diffusion extracellular to periplasm
   4-Dehydroxytempol [extracellular space] ⇌ 4-Dehydroxytempol [periplasm]

81. 4-OH-midazolam-glucuronide diffusion extracellular to periplasm
   4-OH-midazolam-glucuronide [extracellular space] ⇌ 4-OH-midazolam-glucuronide [periplasm]

82. Glucuronate transport in via proton symport 4-OH-midazolam-glucuronide, periplasmatic
   4-OH-midazolam-glucuronide [periplasm] + proton [periplasm] → 4-OH-midazolam-glucuronide [cytosol] + proton [cytosol]

83. beta-glucuronidase reaction product export 4-OH-midazolam, periplasmatic
   4-OH-midazolam [cytosol] → 4-OH-midazolam [periplasm]

84. 4-OH-midazolam diffusion extracellular to periplasm
   4-OH-midazolam [extracellular space] ⇌ 4-OH-midazolam [periplasm]

85. 4-Hydroxydiclofenac Glucuronide diffusion extracellular to periplasm
   4-Hydroxydiclofenac Glucuronide [extracellular space] ⇌ 4-Hydroxydiclofenac Glucuronide [periplasm]

86. Glucuronate transport in via proton symport 4-Hydroxydiclofenac Glucuronide, periplasmatic
   4-Hydroxydiclofenac Glucuronide [periplasm] + proton [periplasm] → 4-Hydroxydiclofenac Glucuronide [cytosol] + proton [cytosol]

87. beta-glucuronidase reaction product export 4-Hydroxydiclofenac, periplasmatic
   4-Hydroxydiclofenac [cytosol] → 4-Hydroxydiclofenac [periplasm]

88. 4-Hydroxydiclofenac diffusion extracellular to periplasm
   4-Hydroxydiclofenac [extracellular space] ⇌ 4-Hydroxydiclofenac [periplasm]

89. 4-Hydroxybenzyl Ketoprofen Glucuronide diffusion extracellular to periplasm
   4-Hydroxybenzyl Ketoprofen Glucuronide [extracellular space] ⇌ 4-Hydroxybenzyl Ketoprofen Glucuronide [periplasm]

90. Glucuronate transport in via proton symport 4-Hydroxybenzyl Ketoprofen Glucuronide, periplasmatic
   4-Hydroxybenzyl Ketoprofen Glucuronide [periplasm] + proton [periplasm] → 4-Hydroxybenzyl Ketoprofen Glucuronide [cytosol] + proton [cytosol]

91. beta-glucuronidase reaction product export 4-Hydroxybenzyl Ketoprofen, periplasmatic
   4-Hydroxybenzyl Ketoprofen [cytosol] → 4-Hydroxybenzyl Ketoprofen [periplasm]

92. 4-Hydroxybenzyl Ketoprofen diffusion extracellular to periplasm
   4-Hydroxybenzyl Ketoprofen [extracellular space] ⇌ 4-Hydroxybenzyl Ketoprofen [periplasm]

93. 4-Hydroxy Levamisole Glucuronide diffusion extracellular to periplasm
   4-Hydroxy Levamisole Glucuronide [extracellular space] ⇌ 4-Hydroxy Levamisole Glucuronide [periplasm]

94. Glucuronate transport in via proton symport 4-Hydroxy Levamisole Glucuronide, periplasmatic
   4-Hydroxy Levamisole Glucuronide [periplasm] + proton [periplasm] → 4-Hydroxy Levamisole Glucuronide [cytosol] + proton [cytosol]

95. beta-glucuronidase reaction product export 4-Hydroxy Levamisole (M1), periplasmatic
   4-Hydroxy Levamisole (M1) [cytosol] → 4-Hydroxy Levamisole (M1) [periplasm]

96. 4-Hydroxy Levamisole (M1) diffusion extracellular to periplasm
   4-Hydroxy Levamisole (M1) [extracellular space] ⇌ 4-Hydroxy Levamisole (M1) [periplasm]

97. 4-Hydroxymethamphetamine Glucuronide diffusion extracellular to periplasm
   4-Hydroxymethamphetamine Glucuronide [extracellular space] ⇌ 4-Hydroxymethamphetamine Glucuronide [periplasm]

98. Glucuronate transport in via proton symport 4-Hydroxymethamphetamine Glucuronide, periplasmatic
   4-Hydroxymethamphetamine Glucuronide [periplasm] + proton [periplasm] → 4-Hydroxymethamphetamine Glucuronide [cytosol] + proton [cytosol]

99. beta-glucuronidase reaction product export 4-Hydroxymethamphetamine, periplasmatic
   4-Hydroxymethamphetamine [cytosol] → 4-Hydroxymethamphetamine [periplasm]

100. 4-Hydroxymethamphetamine diffusion extracellular to periplasm
   4-Hydroxymethamphetamine [extracellular space] ⇌ 4-Hydroxymethamphetamine [periplasm]

101. 4-Hydroxypropranolol Glucuronide diffusion extracellular to periplasm
   4-Hydroxypropranolol Glucuronide [extracellular space] ⇌ 4-Hydroxypropranolol Glucuronide [periplasm]

102. Glucuronate transport in via proton symport 4-Hydroxypropranolol Glucuronide, periplasmatic
   4-Hydroxypropranolol Glucuronide [periplasm] + proton [periplasm] → 4-Hydroxypropranolol Glucuronide [cytosol] + proton [cytosol]

103. beta-glucuronidase reaction product export 4-Hydroxypropanolol, periplasmatic
   4-Hydroxypropanolol [cytosol] → 4-Hydroxypropanolol [periplasm]

104. 4-Hydroxypropanolol diffusion extracellular to periplasm
   4-Hydroxypropanolol [extracellular space] ⇌ 4-Hydroxypropanolol [periplasm]

105. 4-Hydroxy Triazolam Glucuronide diffusion extracellular to periplasm
   4-Hydroxy Triazolam Glucuronide [extracellular space] ⇌ 4-Hydroxy Triazolam Glucuronide [periplasm]

106. Glucuronate transport in via proton symport 4-Hydroxy Triazolam Glucuronide, periplasmatic
   4-Hydroxy Triazolam Glucuronide [periplasm] + proton [periplasm] → 4-Hydroxy Triazolam Glucuronide [cytosol] + proton [cytosol]

107. beta-glucuronidase reaction product export 4-Hydroxytriazolam, periplasmatic
   4-Hydroxytriazolam [cytosol] → 4-Hydroxytriazolam [periplasm]

108. 4-Hydroxytriazolam diffusion extracellular to periplasm
   4-Hydroxytriazolam [extracellular space] ⇌ 4-Hydroxytriazolam [periplasm]

109. 4-Hydroxyvoriconazole Glucuronide diffusion extracellular to periplasm
   4-Hydroxyvoriconazole Glucuronide [extracellular space] ⇌ 4-Hydroxyvoriconazole Glucuronide [periplasm]

110. Glucuronate transport in via proton symport 4-Hydroxyvoriconazole Glucuronide, periplasmatic
   4-Hydroxyvoriconazole Glucuronide [periplasm] + proton [periplasm] → 4-Hydroxyvoriconazole Glucuronide [cytosol] + proton [cytosol]

111. beta-glucuronidase reaction product export 4-Hydroxyvoriconazole, periplasmatic
   4-Hydroxyvoriconazole [cytosol] → 4-Hydroxyvoriconazole [periplasm]

112. 4-Hydroxyvoriconazole diffusion extracellular to periplasm
   4-Hydroxyvoriconazole [extracellular space] ⇌ 4-Hydroxyvoriconazole [periplasm]

113. 5-aminosalicylic acid (Mesalamine) diffusion extracellular to periplasm
   5-Aminosalicylic Acid (Mesalamine) [extracellular space] ⇌ 5-Aminosalicylic Acid (Mesalamine) [periplasm]

114. 5-aminosalicylic acid permease, periplasmatic
   5-Aminosalicylic Acid (Mesalamine) [periplasm] ⇌ 5-Aminosalicylic Acid (Mesalamine) [cytosol]

115. 5-Fluorouracil diffusion extracellular to periplasm
   5-Fluorouracil [extracellular space] ⇌ 5-Fluorouracil [periplasm]

116. 5-Fluorouracil transport via Faciliated Diffusion, periplasmatic
   5-Fluorouracil [periplasm] ⇌ 5-Fluorouracil [cytosol]

117. 5-Methyltetrahydrofolate diffusion extracellular to periplasm
   5-Methyltetrahydrofolate [extracellular space] ⇌ 5-Methyltetrahydrofolate [periplasm]

118. 5-hydroxy-fluvastatin-glucuronide diffusion extracellular to periplasm
   5-hydroxy-fluvastatin-glucuronide [extracellular space] ⇌ 5-hydroxy-fluvastatin-glucuronide [periplasm]

119. Glucuronate transport in via proton symport 5-hydroxy-fluvastatin-glucuronide, periplasmatic
   5-hydroxy-fluvastatin-glucuronide [periplasm] + proton [periplasm] → 5-hydroxy-fluvastatin-glucuronide [cytosol] + proton [cytosol]

120. beta-glucuronidase reaction product export 5-hydroxy-fluvastatin, periplasmatic
   5-hydroxy-fluvastatin [cytosol] → 5-hydroxy-fluvastatin [periplasm]

121. 5-hydroxy-fluvastatin diffusion extracellular to periplasm
   5-hydroxy-fluvastatin [extracellular space] ⇌ 5-hydroxy-fluvastatin [periplasm]

122. 5-Hydroxy-Sulfapyridine-O-Glucuronide diffusion extracellular to periplasm
   5-Hydroxy-Sulfapyridine-O-Glucuronide [extracellular space] ⇌ 5-Hydroxy-Sulfapyridine-O-Glucuronide [periplasm]

123. Glucuronate transport in via proton symport 5-Hydroxy-Sulfapyridine-O-Glucuronide, periplasmatic
   5-Hydroxy-Sulfapyridine-O-Glucuronide [periplasm] + proton [periplasm] → 5-Hydroxy-Sulfapyridine-O-Glucuronide [cytosol] + proton [cytosol]

124. beta-glucuronidase reaction product export 5-Hydroxy-Sulfapyridine, periplasmatic
   5-Hydroxy-Sulfapyridine [cytosol] → 5-Hydroxy-Sulfapyridine [periplasm]

125. 5-Hydroxy-Sulfapyridine diffusion extracellular to periplasm
   5-Hydroxy-Sulfapyridine [extracellular space] ⇌ 5-Hydroxy-Sulfapyridine [periplasm]

126. 6-beta-OH-gliclazide-glucuronide diffusion extracellular to periplasm
   6-beta-OH-gliclazide-glucuronide [extracellular space] ⇌ 6-beta-OH-gliclazide-glucuronide [periplasm]

127. Glucuronate transport in via proton symport 6-beta-OH-gliclazide-glucuronide, periplasmatic
   6-beta-OH-gliclazide-glucuronide [periplasm] + proton [periplasm] → 6-beta-OH-gliclazide-glucuronide [cytosol] + proton [cytosol]

128. beta-glucuronidase reaction product export 6-beta-OH-gliclazide, periplasmatic
   6-beta-OH-gliclazide [cytosol] → 6-beta-OH-gliclazide [periplasm]

129. 6-beta-OH-gliclazide diffusion extracellular to periplasm
   6-beta-OH-gliclazide [extracellular space] ⇌ 6-beta-OH-gliclazide [periplasm]

130. 6-hydroxy-fluvastatin-glucuronide diffusion extracellular to periplasm
   6-hydroxy-fluvastatin-glucuronide [extracellular space] ⇌ 6-hydroxy-fluvastatin-glucuronide [periplasm]

131. Glucuronate transport in via proton symport 6-hydroxy-fluvastatin-glucuronide, periplasmatic
   6-hydroxy-fluvastatin-glucuronide [periplasm] + proton [periplasm] → 6-hydroxy-fluvastatin-glucuronide [cytosol] + proton [cytosol]

132. beta-glucuronidase reaction product export 6-hydroxy-fluvastatin, periplasmatic
   6-hydroxy-fluvastatin [cytosol] → 6-hydroxy-fluvastatin [periplasm]

133. 6-hydroxy-fluvastatin diffusion extracellular to periplasm
   6-hydroxy-fluvastatin [extracellular space] ⇌ 6-hydroxy-fluvastatin [periplasm]

134. 7-Aminoclonazepam diffusion extracellular to periplasm
   7-Aminoclonazepam [extracellular space] ⇌ 7-Aminoclonazepam [periplasm]

135. 7-beta-OH-gliclazide-glucuronide diffusion extracellular to periplasm
   7-beta-OH-gliclazide-glucuronide [extracellular space] ⇌ 7-beta-OH-gliclazide-glucuronide [periplasm]

136. Glucuronate transport in via proton symport (in),7-beta-OH-gliclazide-glucuronide, periplasmatic
   7-beta-OH-gliclazide-glucuronide [periplasm] + proton [periplasm] → 7-beta-OH-gliclazide-glucuronide [cytosol] + proton [cytosol]

137. beta-glucuronidase reaction product export,7-beta-OH-gliclazide, periplasmatic
   7-beta-OH-gliclazide [cytosol] → 7-beta-OH-gliclazide [periplasm]

138. 7-beta-OH-gliclazide diffusion extracellular to periplasm
   7-beta-OH-gliclazide [extracellular space] ⇌ 7-beta-OH-gliclazide [periplasm]

139. 7-Dehydrochenodeoxycholate diffusion extracellular to periplasm
   7-Dehydrochenodeoxycholate [extracellular space] ⇌ 7-Dehydrochenodeoxycholate [periplasm]

140. 3alpha,12alpha-Dihydroxy-7-oxo-5beta-cholanate diffusion extracellular to periplasm
   3alpha,12alpha-Dihydroxy-7-oxo-5beta-cholanate [extracellular space] ⇌ 3alpha,12alpha-Dihydroxy-7-oxo-5beta-cholanate [periplasm]

141. Bile acid transport, 7-Dehydrocholate, periplasmatic
   3alpha,12alpha-Dihydroxy-7-oxo-5beta-cholanate [periplasm] + proton [periplasm] ⇌ 3alpha,12alpha-Dihydroxy-7-oxo-5beta-cholanate [cytosol] + proton [cytosol]

142. 7-hydroxy-Efavirenz Glucuronide diffusion extracellular to periplasm
   7-hydroxy-Efavirenz Glucuronide [extracellular space] ⇌ 7-hydroxy-Efavirenz Glucuronide [periplasm]

143. Glucuronate transport in via proton symport 7-hydroxy-Efavirenz Glucuronide, periplasmatic
   7-hydroxy-Efavirenz Glucuronide [periplasm] + proton [periplasm] → 7-hydroxy-Efavirenz Glucuronide [cytosol] + proton [cytosol]

144. beta-glucuronidase reaction product export 7-hydroxy-Efavirenz, periplasmatic
   7-hydroxy-Efavirenz [cytosol] → 7-hydroxy-Efavirenz [periplasm]

145. 7-hydroxy-Efavirenz diffusion extracellular to periplasm
   7-hydroxy-Efavirenz [extracellular space] ⇌ 7-hydroxy-Efavirenz [periplasm]

146. 8,14-Dihydroxyefavirenz Glucuronide diffusion extracellular to periplasm
   8,14-Dihydroxyefavirenz Glucuronide [extracellular space] ⇌ 8,14-Dihydroxyefavirenz Glucuronide [periplasm]

147. Glucuronate transport in via proton symport 8 14-Dihydroxyefavirenz Glucuronide, periplasmatic
   8,14-Dihydroxyefavirenz Glucuronide [periplasm] + proton [periplasm] → 8,14-Dihydroxyefavirenz Glucuronide [cytosol] + proton [cytosol]

148. beta-glucuronidase reaction product export 8 14-Dihydroxyefavirenz, periplasmatic
   8,14-Dihydroxyefavirenz [cytosol] → 8,14-Dihydroxyefavirenz [periplasm]

149. 8,14-Dihydroxyefavirenz diffusion extracellular to periplasm
   8,14-Dihydroxyefavirenz [extracellular space] ⇌ 8,14-Dihydroxyefavirenz [periplasm]

150. 8-hydroxy-Efavirenz Glucuronide diffusion extracellular to periplasm
   8-hydroxy-Efavirenz Glucuronide [extracellular space] ⇌ 8-hydroxy-Efavirenz Glucuronide [periplasm]

151. Glucuronate transport in via proton symport 8-hydroxy-Efavirenz Glucuronide, periplasmatic
   8-hydroxy-Efavirenz Glucuronide [periplasm] + proton [periplasm] → 8-hydroxy-Efavirenz Glucuronide [cytosol] + proton [cytosol]

152. beta-glucuronidase reaction product export 8-hydroxy-Efavirenz, periplasmatic
   8-hydroxy-Efavirenz [cytosol] → 8-hydroxy-Efavirenz [periplasm]

153. 8-hydroxy-Efavirenz diffusion extracellular to periplasm
   8-hydroxy-Efavirenz [extracellular space] ⇌ 8-hydroxy-Efavirenz [periplasm]

154. N-Acetyl-5-Aminosalicylic Acid permease, periplasmatic
   N-Acetyl-5-Aminosalicylic Acid [cytosol] ⇌ N-Acetyl-5-Aminosalicylic Acid [periplasm]

155. N-Acetyl-5-Aminosalicylic Acid diffusion extracellular to periplasm
   N-Acetyl-5-Aminosalicylic Acid [extracellular space] ⇌ N-Acetyl-5-Aminosalicylic Acid [periplasm]

156. acetoacetate diffusion extracellular to periplasm
   Acetoacetate [extracellular space] ⇌ Acetoacetate [periplasm]

157. Acetoacetate Transport via Proton Symport, periplasmatic
   Acetoacetate [periplasm] + proton [periplasm] ⇌ Acetoacetate [cytosol] + proton [cytosol]

158. acetaldehyde diffusion extracellular to periplasm
   Acetaldehyde [extracellular space] ⇌ Acetaldehyde [periplasm]

159. Acetaldehyde Reversible Transport, periplasmatic
   Acetaldehyde [periplasm] ⇌ Acetaldehyde [cytosol]

160. N-acetyl-D-glucosamine diffusion extracellular to periplasm
   N-acetyl-D-glucosamine [extracellular space] ⇌ N-acetyl-D-glucosamine [periplasm]

161. N-Acetyl-D-glucosamine transport via PEP:Pyr PTS, periplasmatic
   N-acetyl-D-glucosamine [periplasm] + Phosphoenolpyruvate [cytosol] → N-acetyl-D-glucosamine 6-phosphate(2-) [cytosol] + Pyruvate [cytosol]

162. N-Acetylisoniazid permease, periplasmatic
   N-Acetylisoniazid [cytosol] ⇌ N-Acetylisoniazid [periplasm]

163. N-Acetylisoniazid diffusion extracellular to periplasm
   N-Acetylisoniazid [extracellular space] ⇌ N-Acetylisoniazid [periplasm]

164. Acetaminophen glucuronide diffusion extracellular to periplasm
   Acetaminophen glucuronide [extracellular space] ⇌ Acetaminophen glucuronide [periplasm]

165. Glucuronate transport in via proton symport Acetaminophen glucuronide, periplasmatic
   Acetaminophen glucuronide [periplasm] + proton [periplasm] → Acetaminophen glucuronide [cytosol] + proton [cytosol]

166. Acetaminophen Glucuronide diffusion extracellular to periplasm
   Acetaminophen Glucuronide [extracellular space] ⇌ Acetaminophen Glucuronide [periplasm]

167. Glucuronate transport in via proton symport Acetaminophen Glucuronide, periplasmatic
   Acetaminophen Glucuronide [periplasm] + proton [periplasm] → Acetaminophen Glucuronide [cytosol] + proton [cytosol]

168. beta-glucuronidase reaction product export Acetaminophen, periplasmatic
   acetaminophen/ paracetamol [cytosol] → acetaminophen/ paracetamol [periplasm]

169. acetaminophen/ paracetamol diffusion extracellular to periplasm
   acetaminophen/ paracetamol [extracellular space] ⇌ acetaminophen/ paracetamol [periplasm]

170. Acetyl 4-Aminobenzoylglycine Glucuronide diffusion extracellular to periplasm
   Acetyl 4-Aminobenzoylglycine Glucuronide [extracellular space] ⇌ Acetyl 4-Aminobenzoylglycine Glucuronide [periplasm]

171. Glucuronate transport in via proton symport Acetyl 4-Aminobenzoylglycine Glucuronide, periplasmatic
   Acetyl 4-Aminobenzoylglycine Glucuronide [periplasm] + proton [periplasm] → Acetyl 4-Aminobenzoylglycine Glucuronide [cytosol] + proton [cytosol]

172. beta-glucuronidase reaction product export Acetyl 4-Aminobenzoylglycine, periplasmatic
   Acetyl 4-Aminobenzoylglycine [cytosol] → Acetyl 4-Aminobenzoylglycine [periplasm]

173. Acetyl 4-Aminobenzoylglycine diffusion extracellular to periplasm
   Acetyl 4-Aminobenzoylglycine [extracellular space] ⇌ Acetyl 4-Aminobenzoylglycine [periplasm]

174. acetate diffusion extracellular to periplasm
   Acetate [extracellular space] ⇌ Acetate [periplasm]

175. acetate transporter, periplasmatic
   Acetate [periplasm] ⇌ Acetate [cytosol]

176. Adenosine diffusion extracellular to periplasm
   Adenosine [extracellular space] ⇌ Adenosine [periplasm]

177. Adenosine Transport Cnt3, periplasmatic
   Adenosine [periplasm] + proton [periplasm] ⇌ Adenosine [cytosol] + proton [cytosol]

178. Adenosylcobalamin diffusion extracellular to periplasm
   Adenosylcobalamin [extracellular space] ⇌ Adenosylcobalamin [periplasm]

179. Adenosylcobalamin transport via ABC system, periplasmatic
   Adenosylcobalamin [periplasm] + ATP [cytosol] + Water [cytosol] → Adenosylcobalamin [cytosol] + ADP [cytosol] + proton [cytosol] + hydrogenphosphate [cytosol]

180. Release of B12 by SIMPle Diffusion, periplasmatic
   Adenosylcobalamin [cytosol] → Adenosylcobalamin [periplasm]

181. 2-Oxoglutarate diffusion extracellular to periplasm
   2-Oxoglutarate [extracellular space] ⇌ 2-Oxoglutarate [periplasm]

182. 2-oxoglutarate reversible transport via symport, periplasmatic
   2-Oxoglutarate [periplasm] + proton [periplasm] ⇌ 2-Oxoglutarate [cytosol] + proton [cytosol]

183. L-alanyl-L-aspartate diffusion extracellular to periplasm
   L-alanyl-L-aspartate [extracellular space] ⇌ L-alanyl-L-aspartate [periplasm]

184. L-alanyl-L-aspartate transport via ABC system, periplasmatic
   L-alanyl-L-aspartate [periplasm] + ATP [cytosol] + Water [cytosol] → ADP [cytosol] + L-alanyl-L-aspartate [cytosol] + proton [cytosol] + hydrogenphosphate [cytosol]

185. L-alanyl-L-glutamine diffusion extracellular to periplasm
   L-alanyl-L-glutamine [extracellular space] ⇌ L-alanyl-L-glutamine [periplasm]

186. L-alanyl-L-glutamine transport via ABC system, periplasmatic
   L-alanyl-L-glutamine [periplasm] + ATP [cytosol] + Water [cytosol] → ADP [cytosol] + L-alanyl-L-glutamine [cytosol] + proton [cytosol] + hydrogenphosphate [cytosol]

187. L-alanyl-L-glutamate diffusion extracellular to periplasm
   L-alanyl-L-glutamate [extracellular space] ⇌ L-alanyl-L-glutamate [periplasm]

188. L-alanyl-L-glutamate transport via ABC system, periplasmatic
   L-alanyl-L-glutamate [periplasm] + ATP [cytosol] + Water [cytosol] → ADP [cytosol] + L-alanyl-L-glutamate [cytosol] + proton [cytosol] + hydrogenphosphate [cytosol]

189. L-alanylglycine diffusion extracellular to periplasm
   L-alanylglycine [extracellular space] ⇌ L-alanylglycine [periplasm]

190. L-alanylglycine transport via ABC system, periplasmatic
   L-alanylglycine [periplasm] + ATP [cytosol] + Water [cytosol] → ADP [cytosol] + L-alanylglycine [cytosol] + proton [cytosol] + hydrogenphosphate [cytosol]

191. L-alanyl-L-histidine diffusion extracellular to periplasm
   L-alanyl-L-histidine [extracellular space] ⇌ L-alanyl-L-histidine [periplasm]

192. L-alanyl-L-histidine transport via ABC system, periplasmatic
   L-alanyl-L-histidine [periplasm] + ATP [cytosol] + Water [cytosol] → ADP [cytosol] + L-alanyl-L-histidine [cytosol] + proton [cytosol] + hydrogenphosphate [cytosol]

193. L-alanyl-L-leucine diffusion extracellular to periplasm
   L-alanyl-L-leucine [extracellular space] ⇌ L-alanyl-L-leucine [periplasm]

194. L-alanyl-L-leucine transport via ABC system, periplasmatic
   L-alanyl-L-leucine [periplasm] + ATP [cytosol] + Water [cytosol] → ADP [cytosol] + L-alanyl-L-leucine [cytosol] + proton [cytosol] + hydrogenphosphate [cytosol]

195. L-alanyl-L-threonine diffusion extracellular to periplasm
   L-alanyl-L-threonine [extracellular space] ⇌ L-alanyl-L-threonine [periplasm]

196. L-alanyl-L-threonine transport via ABC system, periplasmatic
   L-alanyl-L-threonine [periplasm] + ATP [cytosol] + Water [cytosol] → ADP [cytosol] + L-alanyl-L-threonine [cytosol] + proton [cytosol] + hydrogenphosphate [cytosol]

197. D-alanine diffusion extracellular to periplasm
   D-alanine [extracellular space] ⇌ D-alanine [periplasm]

198. D-Alanine Transport via Proton Symport, periplasmatic
   D-alanine [periplasm] + proton [periplasm] ⇌ D-alanine [cytosol] + proton [cytosol]

199. L-alanine diffusion extracellular to periplasm
   L-alanine [extracellular space] ⇌ L-alanine [periplasm]

200. Transport of Alanine via Pat4, periplasmatic
   L-alanine [periplasm] ⇌ L-alanine [cytosol]

201. L-alanine transport in via proton symport, periplasmatic
   L-alanine [periplasm] + proton [periplasm] → L-alanine [cytosol] + proton [cytosol]

202. Allantoin diffusion extracellular to periplasm
   Allantoin [extracellular space] ⇌ Allantoin [periplasm]

203. Allatoin transport in via proton symport, periplasmatic
   Allantoin [periplasm] + proton [periplasm] ⇌ Allantoin [cytosol] + proton [cytosol]

204. 4-Hydroxyalprazolam Glucuronide diffusion extracellular to periplasm
   4-Hydroxyalprazolam Glucuronide [extracellular space] ⇌ 4-Hydroxyalprazolam Glucuronide [periplasm]

205. Glucuronate transport in via proton symport 4-Hydroxyalprazolam Glucuronide, periplasmatic
   4-Hydroxyalprazolam Glucuronide [periplasm] + proton [periplasm] → 4-Hydroxyalprazolam Glucuronide [cytosol] + proton [cytosol]

206. beta-glucuronidase reaction product export 4-Hydroxyalprazolam, periplasmatic
   4-Hydroxyalprazolam [cytosol] → 4-Hydroxyalprazolam [periplasm]

207. 4-Hydroxyalprazolam diffusion extracellular to periplasm
   4-Hydroxyalprazolam [extracellular space] ⇌ 4-Hydroxyalprazolam [periplasm]

208. Alpha-Hydroxyalprazolam Glucuronide diffusion extracellular to periplasm
   Alpha-Hydroxyalprazolam Glucuronide [extracellular space] ⇌ Alpha-Hydroxyalprazolam Glucuronide [periplasm]

209. Glucuronate transport in via proton symport Alpha-Hydroxyalprazolam Glucuronide, periplasmatic
   Alpha-Hydroxyalprazolam Glucuronide [periplasm] + proton [periplasm] → Alpha-Hydroxyalprazolam Glucuronide [cytosol] + proton [cytosol]

210. beta-glucuronidase reaction product export Alpha-Hydroxyalprazolam, periplasmatic
   Alpha-Hydroxyalprazolam [cytosol] → Alpha-Hydroxyalprazolam [periplasm]

211. Alpha-Hydroxyalprazolam diffusion extracellular to periplasm
   Alpha-Hydroxyalprazolam [extracellular space] ⇌ Alpha-Hydroxyalprazolam [periplasm]

212. Desmethylalfentanil Glucuronide (AM14 Glucuronide) diffusion extracellular to periplasm
   Desmethylalfentanil Glucuronide (AM14 Glucuronide) [extracellular space] ⇌ Desmethylalfentanil Glucuronide (AM14 Glucuronide) [periplasm]

213. Glucuronate transport in via proton symport Desmethylalfentanil Glucuronide (AM14 Glucuronide), periplasmatic
   Desmethylalfentanil Glucuronide (AM14 Glucuronide) [periplasm] + proton [periplasm] → Desmethylalfentanil Glucuronide (AM14 Glucuronide) [cytosol] + proton [cytosol]

214. beta-glucuronidase reaction product export Desmethylalfentanil (AM14), periplasmatic
   Desmethylalfentanil (AM14) [cytosol] → Desmethylalfentanil (AM14) [periplasm]

215. Desmethylalfentanil (AM14) diffusion extracellular to periplasm
   Desmethylalfentanil (AM14) [extracellular space] ⇌ Desmethylalfentanil (AM14) [periplasm]